One subsystem of SRR22360824_bin.17 (ParkinsonLab/Chicken_microbiome), a genome-scale metabolic model of an organism or community that the file does not name: 45 reactions and 2 genes.

reaction | equation | compartment | EC | gene rule | PMID
Dodecanoyl-[acyl-carrier protein]:malonyl-CoA C-acyltransferase(decarboxylating, oxoacyl- and enoyl-reducing) | H+ + NADH + (2E)-Dodecenoyl-[acp] => NAD + Dodecanoyl-ACP | cytosol | 1.3.1.9 | k141_160364_8840_8082 | -
dodecanoyl-[acyl-carrier-protein]:malonyl-[acyl-carrier-protein] C-acyltransferase (decarboxylating) | H+ + Dodecanoyl-ACP + Malonyl-acyl-carrierprotein- => CO2 + ACP + 3-oxotetradecanoyl-acp | cytosol | 2.3.1.179, 2.3.1.41 | k141_160364_14586_13357 | -
(3R)-3-Hydroxybutanoyl-[acyl-carrier-protein] hydro-lyase | (R)-3-Hydroxybutanoyl-[acyl-carrier protein] => H2O + But-2-enoyl-[acyl-carrier protein] | cytosol | 4.2.1.59, 4.2.1.58, 4.2.1.60, 4.2.1.61 | - | -
Butyryl-[acyl-carrier protein]:malonyl-CoA C-acyltransferase(decarboxylating, oxoacyl- and enoyl-reducing) | H+ + NADH + But-2-enoyl-[acyl-carrier protein] => NAD + Butyryl-ACP | cytosol | 1.3.1.9 | k141_160364_8840_8082 | -
butyryl-[acyl-carrier protein]:malonyl-[acyl-carrier-protein] C-acyltransferase (decarboxylating) | H+ + Butyryl-ACP + Malonyl-acyl-carrierprotein- => CO2 + ACP + 3-Oxohexanoyl-[acp] | cytosol | 2.3.1.179, 2.3.1.41 | k141_160364_14586_13357 | -
3-hydroxyacyl-[acyl-carrier-protein] dehydratase (n-C4:0) | (R)-3-Hydroxyacyl-[acyl-carrier protein] <=> H2O + But-2-enoyl-[acyl-carrier protein] | cytosol | 4.2.1.59, 4.2.1.58, 4.2.1.60, 4.2.1.61 | - | -
(3R)-3-Hydroxybutanoyl-[acyl-carrier-protein] hydro-lyase | D-3-Hydroxyhexanoyl-[acp] <=> H2O + (2E)-Hexenoyl-[acp] | cytosol | 4.2.1.59, 4.2.1.58, 4.2.1.60, 4.2.1.61 | - | -
Hexanoyl-[acyl-carrier protein]:malonyl-CoA C-acyltransferase(decarboxylating, oxoacyl- and enoyl-reducing) | H+ + NADH + (2E)-Hexenoyl-[acp] => NAD + Hexanoyl-ACP | cytosol | 1.3.1.9 | k141_160364_8840_8082 | -
hexanoyl-[acyl-carrier protein]:malonyl-[acyl-carrier-protein] C-acyltransferase (decarboxylating) | H+ + Hexanoyl-ACP + Malonyl-acyl-carrierprotein- => CO2 + ACP + 3-oxooctanoyl-acp | cytosol | 2.3.1.179, 2.3.1.41 | k141_160364_14586_13357 | -
(3R)-3-Hydroxypalmitoyl-[acyl-carrier-protein] hydro-lyase | R-3-hydroxypalmitoyl-acyl-carrierprotein- <=> H2O + (2E)-Hexadecenoyl-[acp] | cytosol | 4.2.1.59, 4.2.1.58, 4.2.1.60, 4.2.1.61 | - | -
Hexadecanoyl-[acyl-carrier protein]:malonyl-CoA C-acyltransferase(decarboxylating, oxoacyl- and enoyl-reducing) | H+ + NADH + (2E)-Hexadecenoyl-[acp] => NAD + hexadecanoyl-acp | cytosol | 1.3.1.9 | k141_160364_8840_8082 | -
trans hexadecenoyl-[acp] reductase | H+ + NADH + (2E)-Hexadecenoyl-[acp] => NAD + Palmitoyl-ACP | cytosol | 1.3.1.9 | k141_160364_8840_8082 | -
3-oxoacyl-[acyl-carrier-protein] synthase (n-C18:0) | H+ + Malonyl-acyl-carrierprotein- + Palmitoyl-ACP => CO2 + ACP + 3-Oxooctadecanoyl-[acyl-carrier protein] | cytosol | 2.3.1.179, 2.3.1.41 | k141_160364_14586_13357 | -
(3R)-3-Hydroxybutanoyl-[acyl-carrier-protein] hydro-lyase | (R)-3-Hydroxydecanoyl-[acyl-carrier protein] <=> H2O + (2E)-Decenoyl-[acp] | cytosol | 4.2.1.59, 4.2.1.58, 4.2.1.60, 4.2.1.61 | - | -
Decanoyl-[acyl-carrier protein]:malonyl-CoA C-acyltransferase(decarboxylating, oxoacyl- and enoyl-reducing) | H+ + NADH + (2E)-Decenoyl-[acp] => NAD + Decanoyl-ACP | cytosol | 1.3.1.9 | k141_160364_8840_8082 | -
Decanoyl-[acyl-carrier protein]:malonyl-[acyl-carrier-protein] C-acyltransferase (decarboxylating) | H+ + Decanoyl-ACP + Malonyl-acyl-carrierprotein- => CO2 + ACP + 3-oxododecanoyl-acp | cytosol | 2.3.1.179, 2.3.1.41 | k141_160364_14586_13357 | -
(3R)-3-Hydroxybutanoyl-[acyl-carrier-protein] hydro-lyase | (R)-3-Hydroxyoctanoyl-[acyl-carrier protein] => H2O + (2E)-Octenoyl-[acp] | cytosol | 4.2.1.59, 4.2.1.58, 4.2.1.60, 4.2.1.61 | - | -
Octanoyl-[acyl-carrier protein]:malonyl-CoA C-acyltransferase(decarboxylating, oxoacyl- and enoyl-reducing) | H+ + NADH + (2E)-Octenoyl-[acp] => NAD + Octanoyl-ACP | cytosol | 1.3.1.9 | k141_160364_8840_8082 | -
Octanoyl-[acyl-carrier protein]:malonyl-[acyl-carrier-protein] C-acyltransferase (decarboxylating) | H+ + Octanoyl-ACP + Malonyl-acyl-carrierprotein- => CO2 + 3-oxodecanoyl-acp + ACP | cytosol | 2.3.1.179, 2.3.1.41 | k141_160364_14586_13357 | -
(3R)-3-Hydroxypalmitoyl-[acyl-carrier-protein] hydro-lyase | HMA <=> H2O + (2E)-Tetradecenoyl-[acp] | cytosol | 4.2.1.59, 4.2.1.58, 4.2.1.60, 4.2.1.61 | - | -
Tetradecanoyl-[acyl-carrier protein]:malonyl-CoA C-acyltransferase(decarboxylating, oxoacyl- and enoyl-reducing) | H+ + NADH + (2E)-Tetradecenoyl-[acp] => NAD + Myristoyl-ACP | cytosol | 1.3.1.9 | k141_160364_8840_8082 | -
Tetradecanoyl-[acyl-carrier protein]:malonyl-[acyl-carrier-protein] C-acyltransferase (decarboxylating) | H+ + Myristoyl-ACP + Malonyl-acyl-carrierprotein- => CO2 + ACP + 3-oxohexadecanoyl-acp | cytosol | 2.3.1.179, 2.3.1.41 | k141_160364_14586_13357 | -
acyl-[acyl-carrier-protein]:NAD+ oxidoreductase | H+ + NADH + trans-2,3-Dehydroacyl-[acyl-carrier protein] => NAD + Acyl-[acyl-carrier protein] | cytosol | 1.3.1.9 | k141_160364_8840_8082 | -
(3R)-3-Hydroxypalmitoyl-[acyl-carrier protein] hydro-lyase | R-3-hydroxypalmitoyl-acyl-carrierprotein- <=> H2O + 2-Hexadecenoyl-[acyl-carrier protein] | cytosol | 4.2.1.59, 4.2.1.58, 4.2.1.60, 4.2.1.61 | - | -
rxn07579 | H+ + NADH + (2E)-Octadecenoyl-[acp] => NAD + Stearoyl-[acyl-carrier protein] | cytosol | 1.3.1.9 | k141_160364_8840_8082 | -
3-hydroxyacyl-[acyl-carrier-protein] dehydratase (n-C12:1) | (R)-3-hydroxy-cis-dodec-5-enoyl-[acyl-carrier protein] => H2O + trans-3-cis-5-dodecenoyl-[acyl-carrier protein] | cytosol | 4.2.1.59, 4.2.1.58, 4.2.1.60, 4.2.1.61 | - | -
enoyl-[acyl-carrier-protein] reductase (NADH) (n-C12:1) | H+ + NADH + trans-3-cis-5-dodecenoyl-[acyl-carrier protein] <=> NAD + cis-dodec-5-enoyl-[acyl-carrier protein] | cytosol | 1.3.1.9 | k141_160364_8840_8082 | -
3-oxoacyl-[acyl-carrier-protein] synthase (n-C14:1) | H+ + Malonyl-acyl-carrierprotein- + cis-dodec-5-enoyl-[acyl-carrier protein] => CO2 + ACP + 3-oxo-cis-myristol-7-eoyl-[acyl-carrier protein] | cytosol | 2.3.1.179, 2.3.1.41 | k141_160364_14586_13357 | -
3-hydroxyacyl-[acyl-carrier-protein] dehydratase (n-C14:1) | (R)-3-hydroxy-cis-myristol-7-eoyl-[acyl-carrier protein] => H2O + trans-3-cis-7-myristoleoyl-[acyl-carrier protein] | cytosol | 4.2.1.59, 4.2.1.58, 4.2.1.60, 4.2.1.61 | - | -
enoyl-[acyl-carrier-protein] reductase (NADH) (n-C14:1) | H+ + NADH + trans-3-cis-7-myristoleoyl-[acyl-carrier protein] <=> NAD + Tetradecenoyl-ACP | cytosol | 1.3.1.9 | k141_160364_8840_8082 | -
3-oxoacyl-[acyl-carrier-protein] synthase (n-C16:1) | H+ + Malonyl-acyl-carrierprotein- + Tetradecenoyl-ACP => CO2 + ACP + 3-oxo-cis-palm-9-eoyl-[acyl-carrier protein] | cytosol | 2.3.1.179, 2.3.1.41 | k141_160364_14586_13357 | -
3-hydroxyacyl-[acyl-carrier-protein] dehydratase (n-C16:1) | (R)-3-hydroxy-cis-palm-9-eoyl-[acyl-carrier protein] => H2O + trans-3-cis-9-palmitoleoyl-[acyl-carrier protein] | cytosol | 4.2.1.59, 4.2.1.58, 4.2.1.60, 4.2.1.61 | - | -
enoyl-[acyl-carrier-protein] reductase (NADH) (n-C16:1) | H+ + NADH + trans-3-cis-9-palmitoleoyl-[acyl-carrier protein] <=> NAD + Hexadecenoyl-ACP | cytosol | 1.3.1.9 | k141_160364_8840_8082 | -
3-oxoacyl-[acyl-carrier-protein] synthase (n-C18:1) | H+ + Malonyl-acyl-carrierprotein- + Hexadecenoyl-ACP => CO2 + ACP + 3-oxo-cis-vacc-11-enoyl-[acyl-carrier protein] | cytosol | 2.3.1.179, 2.3.1.41 | k141_160364_14586_13357 | -
3-hydroxyacyl-[acyl-carrier-protein] dehydratase (n-C18:0) | R-3-Hydroxyoctadecanoyl-acyl-carrierprotein- => H2O + trans-octadec-2-enoyl-[acyl-carrier protein] | cytosol | 4.2.1.59, 4.2.1.58, 4.2.1.60, 4.2.1.61 | - | -
3-hydroxyacyl-[acyl-carrier-protein] dehydratase (n-C18:1) | (R)-3-hydroxy-cis-vacc-11-enoyl-[acyl-carrier protein] => H2O + trans-3-cis-11-vacceoyl-[acyl-carrier protein] | cytosol | 4.2.1.59, 4.2.1.58, 4.2.1.60, 4.2.1.61 | - | -
enoyl-[acyl-carrier-protein] reductase (NADH) (n-C18:1) | H+ + NADH + trans-3-cis-11-vacceoyl-[acyl-carrier protein] <=> NAD + Octadecenoyl-ACP | cytosol | 1.3.1.9 | k141_160364_8840_8082 | -
3-oxoacyl-[acyl-carrier-protein] synthase (n-C12:1) | H+ + Malonyl-acyl-carrierprotein- + cis-dec-3-enoyl-[acyl-carrier protein] => CO2 + ACP + 3-oxo-cis-dodec-5-enoyl-[acyl-carrier protein] | cytosol | 2.3.1.179, 2.3.1.41 | k141_160364_14586_13357 | -
b-ketoacyl synthetase (Iso-C14:0) | 12 H+ + 8 NADPH + 4 Malonyl-acyl-carrierprotein- + Iso-C6:0 ACP => 4 H2O + 8 NADP + 4 CO2 + 4 ACP + Iso-C14:0 ACP | cytosol | 2.3.1.179, 2.3.1.41 | k141_160364_14586_13357 | -
b-ketoacyl synthetase (Iso-C15:0) | 12 H+ + 8 NADPH + 4 Malonyl-acyl-carrierprotein- + Iso-C7:0 ACP => 4 H2O + 8 NADP + 4 CO2 + 4 ACP + iso-C15:0 ACP | cytosol | 2.3.1.179, 2.3.1.41 | k141_160364_14586_13357 | -
b-ketoacyl synthetase (C15:0) | 15 H+ + 10 NADPH + 5 Malonyl-acyl-carrierprotein- + Fatty Acid (n-C5:0 ACP) => 5 H2O + 10 NADP + 5 CO2 + 5 ACP + pentadecanoyl-ACP (n-C15:0ACP) | cytosol | 2.3.1.179, 2.3.1.41 | k141_160364_14586_13357 | -
b-ketoacyl synthetase (Iso-C16:0) | 15 H+ + 10 NADPH + 5 Malonyl-acyl-carrierprotein- + Iso-C6:0 ACP => 5 H2O + 10 NADP + 5 CO2 + 5 ACP + Iso-C16:0 ACP | cytosol | 2.3.1.179, 2.3.1.41 | k141_160364_14586_13357 | -
b-ketoacyl synthetase (C17:0) | 18 H+ + 12 NADPH + 6 Malonyl-acyl-carrierprotein- + Fatty Acid (n-C5:0 ACP) => 6 H2O + 12 NADP + 6 CO2 + 6 ACP + heptadecanoyl-ACP (n-C17:0ACP) | cytosol | 2.3.1.179, 2.3.1.41 | k141_160364_14586_13357 | -
MALONYL-ACPDECARBOX-RXN | H+ + Malonyl-acyl-carrierprotein- => CO2 + Acetyl-ACP | cytosol | 2.3.1.179, 2.3.1.41 | k141_160364_14586_13357 | -
Acyl-[acyl-carrier-protein]:malonyl-[acyl-carrier-protein] C-acyltransferase (decarboxylating) | H+ + Malonyl-acyl-carrierprotein- + Acetyl-ACP => CO2 + ACP + Acetoacetyl-ACP | cytosol | 2.3.1.179, 2.3.1.41 | k141_160364_14586_13357 | -

Subsystem: 8-amino-7-oxononanoate biosynthesis I